Hyphomicrobium-nitrativorans (paromita98/RECONSTRUCTION-OF-GENOME-SCALE-METABOLIC-MODEL): L-leucine degradation V (oxidative Stickland reaction)
Organism: Hyphomicrobium nitrativorans
4 reactions and 1 gene.

- 2-Oxoglutarate + L-Leucine ⇌ L-Glutamate + 4MOP in the cytosol. L-Leucine:2-oxoglutarate aminotransferase (EC 2.6.1.42), encoded by NC_022997_1_3575948_3575118. KEGG R01090; MetaNetX MNXR96229.
- 2-Oxoglutarate + L-Valine ⇌ L-Glutamate + 3-Methyl-2-oxobutanoate in the cytosol. L-Valine:2-oxoglutarate aminotransferase (EC 2.6.1.42), encoded by NC_022997_1_3575948_3575118. KEGG R01214; MetaNetX MNXR96230.
- 2-Oxoglutarate + L-Isoleucine ⇌ L-Glutamate + 3MOP in the cytosol. L-Isoleucine:2-oxoglutarate aminotransferase (EC 2.6.1.42), encoded by NC_022997_1_3575948_3575118. KEGG R02199; MetaNetX MNXR96228.
- CoA + 2-Oxobutyrate + 2 Oxidizedferredoxin → CO2 + H+ + Propionyl-CoA + 2 Reducedferredoxin in the cytosol. 2-oxobutanoate:ferredoxin 2-oxidoreductase (CoA-propionylating) (EC 1.2.7.1, 1.2.7.2), no gene assigned.